KBase model GCF_001878675.1: Phenylalanine metabolism
Organism: Virgibacillus halodenitrificans
3 reactions and 5 genes.
The model file names no subsystems; reactions are grouped by the subsystem or pathway that their identifiers have in BiGG, VMH, KEGG or MetaCyc, so a group may be only a fragment of its pathway.

1. 2-phenylacetamide amidohydrolase (rxn01843_c0), EC 3.5.1.4
   H2O + H+ + 2-Phenylacetamide <-> NH3 + PACT  (cytosol)
   Genes: BME96_RS17775

2. (S)-3-hydroxyacyl-CoA:NAD+ oxidoreductase (rxn04750_c0), EC 1.1.1.157, 1.1.1.35
   NAD + 4 H+ + (3S)-3-Hydroxyadipyl-CoA <-> NADH + 3-Oxoadipyl-CoA  (cytosol)
   Genes: BME96_RS12870 and BME96_RS17675 and BME96_RS17670

3. L-Phenylalanine:2-oxoglutarate aminotransferase (rxn00493_c0), EC 2.6.1.1, 2.6.1.5, 2.6.1.57
   2-Oxoglutarate + L-Phenylalanine <-> L-Glutamate + Phenylpyruvate  (cytosol)
   Genes: hisC and hisC

Genes: BME96_RS17775, BME96_RS12870, BME96_RS17675, BME96_RS17670, hisC